One subsystem of EMBL GEMs Rubeoparvulum massiliense mt6, a genome-scale metabolic model of Rubeoparvulum massiliense mt6: 5 reactions and 4 genes.
The model file names no subsystems; reactions are grouped by the subsystem or pathway that their identifiers have in BiGG, VMH, KEGG or MetaCyc, so a group may be only a fragment of its pathway.

reaction | equation | compartment | EC | gene rule | PMID
Adenylate kinase (Inorganic triphosphate) | AMP + Inorganic triphosphate <-> ADP + Diphosphate | cytosol | 2.7.4.3 | WP_048601046.1 | -
CMP deaminase | CMP + H+ + H2O -> Ammonium + UMP | cytosol | 3.5.4.12 | WP_048600351.1 | -
CTP synthase  NH3 | ATP + Ammonium + UTP -> ADP + CTP + 2 H+ + Phosphate | cytosol | 6.3.4.2 | WP_048601528.1 | -
Nicotinamide adenine dinucleotide phosphate cyclase | Nicotinamide adenine dinucleotide phosphate -> NMN + 3',5'-cyclic adenosine monophosphate-2'-phosphate | cytosol | - | WP_048600556.1 | -
3',5'-cyclic adenylate-2'-phosphate 2'-phosphatase | H2O + 3',5'-cyclic adenosine monophosphate-2'-phosphate -> CAMP + H+ + Phosphate | cytosol | - | - | -

Genes: WP_048601046.1, WP_048600351.1, WP_048601528.1, WP_048600556.1

Subsystem: Nucleotide Metabolism